SRR9206339.asm1 (Gibbons-Lab/2021_microbiome_course_data): Glycerophospholipid metabolism
Organism: an organism or community that the file does not name
94 reactions and 12 genes.
The model file names no subsystems; reactions are grouped by the subsystem or pathway that their identifiers have in BiGG, VMH, KEGG or MetaCyc, so a group may be only a fragment of its pathway.

1. 2 acyl acyl carrier protein glycerophospho glycerol acyltransferase  n C160
   2-Acyl-sn-glycero-3-phosphoglycerol (n-C16:1) + Cis-hexadec-9-enoyl-[acyl-carrier protein] (n-C16:1) -> Acyl carrier protein + Phosphatidylglycerol (dihexadec-9-enoyl, n-C16:1)  (cytosol)
   Genes: k141_35_33

2. 2 acyl acyl carrier protein glycerophospho glycerol acyltransferase  n C160
   2-Acyl-sn-glycero-3-phosphoethanolamine (n-C16:1) + Cis-hexadec-9-enoyl-[acyl-carrier protein] (n-C16:1) -> Acyl carrier protein + Phosphatidylethanolamine (dihexadec-9enoyl, n-C16:1)  (cytosol)
   Genes: k141_35_33

3. 2-acyl-glycerophospho-ethanolamine acyltransferase (n-C12:0)
   2-Acyl-sn-glycero-3-phosphoethanolamine (n-C12:0) + ATP + Dodecanoate (n-C12:0) -> AMP + Phosphatidylethanolamine (didodecanoyl, n-C12:0) + Diphosphate  (cytosol)
   Genes: k141_64_32

4. 2-acyl-glycerophospho-ethanolamine acyltransferase (n-C14:0)
   2-Acyl-sn-glycero-3-phosphoethanolamine (n-C14:0) + ATP + Tetradecanoate (n-C14:0) -> AMP + Phosphatidylethanolamine (ditetradecanoyl, n-C14:0) + Diphosphate  (cytosol)
   Genes: k141_64_32

5. 2-acyl-glycerophospho-ethanolamine acyltransferase (n-C14:1)
   2-Acyl-sn-glycero-3-phosphoethanolamine (n-C14:1) + ATP + Tetradecenoate (n-C14:1) -> AMP + Phosphatidylethanolamine (ditetradec-7-enoyl, n-C14:1) + Diphosphate  (cytosol)
   Genes: k141_64_32

6. 2-acyl-glycerophospho-ethanolamine acyltransferase (n-C16:0), EC 2.3.1.40
   2-Acyl-sn-glycero-3-phosphoethanolamine (n-C16:0) + ATP + Hexadecanoate (n-C16:0) -> AMP + Phosphatidylethanolamine (dihexadecanoyl, n-C16:0) + Diphosphate  (cytosol)
   Genes: k141_64_32

7. 2-acyl-glycerophospho-ethanolamine acyltransferase (n-C16:1)
   2-Acyl-sn-glycero-3-phosphoethanolamine (n-C16:1) + ATP + Hexadecenoate (n-C16:1) -> AMP + Phosphatidylethanolamine (dihexadec-9enoyl, n-C16:1) + Diphosphate  (cytosol)
   Genes: k141_64_32

8. 2-acyl-glycerophospho-ethanolamine acyltransferase (n-C18:0), EC 2.3.1.40
   2-Acyl-sn-glycero-3-phosphoethanolamine (n-C18:0) + ATP + Octadecanoate (n-C18:0) -> AMP + Phosphatidylethanolamine (dioctadecanoyl, n-C18:0) + Diphosphate  (cytosol)
   Genes: k141_64_32

9. 2-acyl-glycerophospho-ethanolamine acyltransferase (n-C18:1)
   2-Acyl-sn-glycero-3-phosphoethanolamine (n-C18:1) + ATP + Octadecenoate (n-C18:1) -> AMP + Phosphatidylethanolamine (dioctadec-11-enoyl, n-C18:1) + Diphosphate  (cytosol)
   Genes: k141_64_32

10. 2-acyl-glycerophospho-glycerol acyltransferase (n-C12:0)
   2-Acyl-sn-glycero-3-phosphoglycerol (n-C12:0) + ATP + Dodecanoate (n-C12:0) -> AMP + Phosphatidylglycerol (didodecanoyl, n-C12:0) + Diphosphate  (cytosol)
   Genes: k141_64_32

11. 2-acyl-glycerophospho-glycerol acyltransferase (n-C14:1)
   2-Acyl-sn-glycero-3-phosphoglycerol (n-C14:1) + ATP + Tetradecenoate (n-C14:1) -> AMP + Phosphatidylglycerol (ditetradec-7-enoyl, n-C14:1) + Diphosphate  (cytosol)
   Genes: k141_64_32

12. 2-acyl-glycerophospho-glycerol acyltransferase (n-C16:0)
   2-Acyl-sn-glycero-3-phosphoglycerol (n-C16:0) + ATP + Hexadecanoate (n-C16:0) -> AMP + Phosphatidylglycerol (dihexadecanoyl, n-C16:0) + Diphosphate  (cytosol)
   Genes: k141_64_32

13. Cardiolipin synthase (n-C16:0)
   2 Phosphatidylglycerol (dihexadecanoyl, n-C16:0) <-> Cardiolipin (tetrahexadecanoyl, n-C16:0) + Glycerol  (cytosol)
   Genes: k141_62_67

14. CLS
   CDP-1,2-dihexadecanoylglycerol + Phosphatidylglycerol (dihexadecanoyl, n-C16:0) <-> Cardiolipin (tetrahexadecanoyl, n-C16:0) + CMP + H+  (cytosol)

15. 2-acyl-glycerophospho-glycerol acyltransferase (n-C16:1)
   2-Acyl-sn-glycero-3-phosphoglycerol (n-C16:1) + ATP + Hexadecenoate (n-C16:1) -> AMP + Phosphatidylglycerol (dihexadec-9-enoyl, n-C16:1) + Diphosphate  (cytosol)
   Genes: k141_64_32

16. 2-acyl-glycerophospho-glycerol acyltransferase (n-C18:0)
   2-Acyl-sn-glycero-3-phosphoglycerol (n-C18:0) + ATP + Octadecanoate (n-C18:0) -> AMP + Phosphatidylglycerol (dioctadecanoyl, n-C18:0) + Diphosphate  (cytosol)
   Genes: k141_64_32

17. 2-acyl-glycerophospho-glycerol acyltransferase (n-C18:1)
   2-Acyl-sn-glycero-3-phosphoglycerol (n-C18:1) + ATP + Octadecenoate (n-C18:1) -> AMP + Phosphatidylglycerol (dioctadec-11-enoyl, n-C18:1) + Diphosphate  (cytosol)
   Genes: k141_64_32

18. Acyl-(acyl carrier protein):phosphate acyltransferase (C12:0)
   Dodecanoyl-ACP (n-C12:0ACP) + H+ + Phosphate -> Acyl carrier protein + Dodecanoly-phosphate (n-C12:0)  (cytosol)
   Genes: k141_22_32 or (k141_22_32 and k141_24_9)

19. Acyl-phosphate:glycerol-3-phosphate acyltransferase (C12:0)
   Dodecanoly-phosphate (n-C12:0) + Glycerol 3-phosphate -> 1-dodecanoyl-sn-glycerol 3-phosphate + H+ + Phosphate  (cytosol)
   Genes: k141_45_58

20. 1-tetradecanoyl-sn-glycerol 3-phosphate O-acyltransferase (n-C12:0), EC 2.3.1.51
   1-dodecanoyl-sn-glycerol 3-phosphate + Dodecanoyl-ACP (n-C12:0ACP) -> Acyl carrier protein + 1,2-didodecanoyl-sn-glycerol 3-phosphate  (cytosol)
   Genes: k141_74_98

21. CDP-diacylglycerol synthetase (n-C12:0), EC 2.7.7.41
   CTP + H+ + 1,2-didodecanoyl-sn-glycerol 3-phosphate -> CDP-1,2-didodecanoylglycerol + Diphosphate  (cytosol)
   Genes: k141_75_79

22. Phosphatidylglycerol synthase (n-C12:0), EC 2.7.8.5
   CDP-1,2-didodecanoylglycerol + Glycerol 3-phosphate -> CMP + H+ + Phosphatidylglycerophosphate (didodecanoyl, n-C12:0)  (cytosol)

23. Acyl-(acyl carrier protein):phosphate acyltransferase (C14:1)
   H+ + Phosphate + Cis-tetradec-7-enoyl-[acyl-carrier protein] (n-C14:1) -> Acyl carrier protein + Tetradecanoyl-phosphate (n-C14:1)  (cytosol)
   Genes: k141_22_32 or (k141_22_32 and k141_24_9)

24. Acyl-phosphate:glycerol-3-phosphate acyltransferase (C14:1)
   Glycerol 3-phosphate + Tetradecanoyl-phosphate (n-C14:1) -> 1-tetradec-7-enoyl-sn-glycerol 3-phosphate + H+ + Phosphate  (cytosol)
   Genes: k141_45_58

25. 1-tetradec-7-enoyl-sn-glycerol 3-phosphate O-acyltransferase (n-C14:1), EC 2.3.1.51
   1-tetradec-7-enoyl-sn-glycerol 3-phosphate + Cis-tetradec-7-enoyl-[acyl-carrier protein] (n-C14:1) -> Acyl carrier protein + 1,2-ditetradec-7-enoyl-sn-glycerol 3-phosphate  (cytosol)
   Genes: k141_74_98

26. CDP-diacylglycerol synthetase (n-C14:1), EC 2.7.7.41
   CTP + H+ + 1,2-ditetradec-7-enoyl-sn-glycerol 3-phosphate -> CDP-1,2-ditetradec-7-enoylglycerol + Diphosphate  (cytosol)
   Genes: k141_75_79

27. Phosphatidylglycerol synthase (n-C14:1)
   CDP-1,2-ditetradec-7-enoylglycerol + Glycerol 3-phosphate -> CMP + H+ + Phosphatidylglycerophosphate (ditetradec-7-enoyl, n-C14:1)  (cytosol)

28. Acyl-(acyl carrier protein):phosphate acyltransferase (C16:1)
   H+ + Cis-hexadec-9-enoyl-[acyl-carrier protein] (n-C16:1) + Phosphate -> Acyl carrier protein + Hexadecanoyl-phosphate (n-C16:1)  (cytosol)
   Genes: k141_22_32 or (k141_22_32 and k141_24_9)

29. Acyl-phosphate:glycerol-3-phosphate acyltransferase (C16:1)
   Glycerol 3-phosphate + Hexadecanoyl-phosphate (n-C16:1) -> 1-hexadec-9-enoyl-sn-glycerol 3-phosphate + H+ + Phosphate  (cytosol)
   Genes: k141_45_58

30. 1-hexadec-7-enoyl-sn-glycerol 3-phosphate O-acyltransferase (n-C16:1), EC 2.3.1.51
   1-hexadec-9-enoyl-sn-glycerol 3-phosphate + Cis-hexadec-9-enoyl-[acyl-carrier protein] (n-C16:1) -> Acyl carrier protein + 1,2-dihexadec-9-enoyl-sn-glycerol 3-phosphate  (cytosol)
   Genes: k141_74_98

31. CDP-diacylglycerol synthetase (n-C16:1), EC 2.7.7.41
   CTP + H+ + 1,2-dihexadec-9-enoyl-sn-glycerol 3-phosphate -> CDP-1,2-dihexadec-9-enoylglycerol + Diphosphate  (cytosol)
   Genes: k141_75_79

32. Phosphatidylglycerol synthase (n-C16:1), EC 2.7.8.5
   CDP-1,2-dihexadec-9-enoylglycerol + Glycerol 3-phosphate -> CMP + H+ + Phosphatidylglycerophosphate (dihexadec-9-enoyl, n-C16:1)  (cytosol)

33. Diacylglycerol kinase (n-C14:0)
   1,2-Diacyl-sn-glycerol (ditetradecanoyl, n-C14:0) + ATP -> ADP + H+ + 1,2-ditetradecanoyl-sn-glycerol 3-phosphate  (cytosol)

34. CDP-diacylglycerol synthetase (n-C14:0), EC 2.7.7.41
   CTP + H+ + 1,2-ditetradecanoyl-sn-glycerol 3-phosphate -> CDP-1,2-ditetradecanoylglycerol + Diphosphate  (cytosol)
   Genes: k141_75_79

35. Phosphatidylglycerol synthase (n-C14:0)
   CDP-1,2-ditetradecanoylglycerol + Glycerol 3-phosphate -> CMP + H+ + Phosphatidylglycerophosphate (ditetradecanoyl, n-C14:0)  (cytosol)

36. Phosphatidylglycerol phosphate phosphatase (n-C14:0)
   H2O + Phosphatidylglycerophosphate (ditetradecanoyl, n-C14:0) -> Phosphatidylglycerol (ditetradecanoyl, n-C14:0) + Phosphate  (cytosol)

37. Diacylglycerol kinase (n-C16:0), EC 2.7.1.107
   1,2-Diacyl-sn-glycerol (dihexadecanoyl, n-C16:0) + ATP -> ADP + H+ + 1,2-dihexadecanoyl-sn-glycerol 3-phosphate  (cytosol)
   Genes: k141_45_43

38. CDP-diacylglycerol synthetase (n-C16:0), EC 2.7.7.41
   CTP + H+ + 1,2-dihexadecanoyl-sn-glycerol 3-phosphate -> CDP-1,2-dihexadecanoylglycerol + Diphosphate  (cytosol)
   Genes: k141_75_79

39. Phosphatidylglycerol synthase (n-C16:0), EC 2.7.8.5
   CDP-1,2-dihexadecanoylglycerol + Glycerol 3-phosphate -> CMP + H+ + Phosphatidylglycerophosphate (dihexadecanoyl, n-C16:0)  (cytosol)

40. Diacylglycerol kinase (n-C18:0)
   1,2-Diacyl-sn-glycerol (dioctadecanoyl, n-C18:0) + ATP -> ADP + H+ + 1,2-dioctadecanoyl-sn-glycerol 3-phosphate  (cytosol)

41. CDP-diacylglycerol synthetase (n-C18:0), EC 2.7.7.41
   CTP + H+ + 1,2-dioctadecanoyl-sn-glycerol 3-phosphate -> CDP-1,2-dioctadecanoylglycerol + Diphosphate  (cytosol)
   Genes: k141_75_79

42. Phosphatidylglycerol synthase (n-C18:0), EC 2.7.8.5
   CDP-1,2-dioctadecanoylglycerol + Glycerol 3-phosphate -> CMP + H+ + Phosphatidylglycerophosphate (dioctadecanoyl, n-C18:0)  (cytosol)

43. Diacylglycerol kinase (n-C18:1)
   1,2-Diacyl-sn-glycerol (dioctadec-11-enoyl, n-C18:1) + ATP -> ADP + H+ + 1,2-dioctadec-11-enoyl-sn-glycerol 3-phosphate  (cytosol)

44. CDP-diacylglycerol synthetase (n-C18:1), EC 2.7.7.41
   CTP + H+ + 1,2-dioctadec-11-enoyl-sn-glycerol 3-phosphate -> CDP-1,2-dioctadec-11-enoylglycerol + Diphosphate  (cytosol)
   Genes: k141_75_79

45. Phosphatidylglycerol synthase (n-C18:1), EC 2.7.8.5
   CDP-1,2-dioctadec-11-enoylglycerol + Glycerol 3-phosphate -> CMP + H+ + Phosphatidylglycerophosphate (dioctadec-11-enoyl, n-C18:1)  (cytosol)

46. Phosphatidylglycerol phosphate phosphatase (periplasm, n-C14:0), EC 3.1.3.27
   H2O + Phosphatidylglycerophosphate (didodecanoyl, n-C12:0) -> Phosphatidylglycerol (didodecanoyl, n-C12:0) + Phosphate  (periplasm)

47. Cardiolipin synthase (periplasmic, n-C12:0)
   2 Phosphatidylglycerol (didodecanoyl, n-C12:0) <-> Cardiolipin (tetradodecanoyl, n-C12:0) + Glycerol  (periplasm)
   Genes: k141_30_54 or k141_62_67

48. Cardiolipin hydrolase (periplasm, n-C12:0)
   Cardiolipin (tetradodecanoyl, n-C12:0) + H2O -> H+ + 1,2-didodecanoyl-sn-glycerol 3-phosphate + Phosphatidylglycerol (didodecanoyl, n-C12:0)  (periplasm)

49. Phospholipase A2 (phosphatidate, n-C12:0) (periplasm), EC 3.1.1.4
   H2O + 1,2-didodecanoyl-sn-glycerol 3-phosphate -> 1-dodecanoyl-sn-glycerol 3-phosphate + Dodecanoate (n-C12:0) + H+  (periplasm)

50. Lysophospholipase L1 (2-acylglycerophosphotidate, n-C12:0) (periplasm), EC 3.1.1.5
   1-dodecanoyl-sn-glycerol 3-phosphate + H2O -> Dodecanoate (n-C12:0) + Glycerol 3-phosphate + H+  (periplasm)

51. Phospholipase A1 (phosphatidylglycerol, n-C12:0) (periplasm)
   H2O + Phosphatidylglycerol (didodecanoyl, n-C12:0) -> 2-Acyl-sn-glycero-3-phosphoglycerol (n-C12:0) + Dodecanoate (n-C12:0) + H+  (periplasm)

52. Cardiolipin synthase (periplasmic, n-C14:0)
   2 Phosphatidylglycerol (ditetradecanoyl, n-C14:0) <-> Cardiolipin (tetratetradecanoyl, n-C14:0) + Glycerol  (periplasm)
   Genes: k141_30_54 or k141_62_67

53. Cardiolipin hydrolase (periplasm, n-C14:0)
   Cardiolipin (tetratetradecanoyl, n-C14:0) + H2O -> H+ + 1,2-ditetradecanoyl-sn-glycerol 3-phosphate + Phosphatidylglycerol (ditetradecanoyl, n-C14:0)  (periplasm)

54. Phosphatidate phosphatase (periplasmic, n-C14:0)
   H2O + 1,2-ditetradecanoyl-sn-glycerol 3-phosphate -> 1,2-Diacyl-sn-glycerol (ditetradecanoyl, n-C14:0) + Phosphate  (periplasm)

55. Cardiolipin synthase (periplasmic, n-C14:1)
   2 Phosphatidylglycerol (ditetradec-7-enoyl, n-C14:1) <-> Cardiolipin (tetratetradec-7-enoyl, n-C14:1) + Glycerol  (periplasm)
   Genes: k141_30_54 or k141_62_67

56. Cardiolipin hydrolase (periplasm, n-C14:1)
   Cardiolipin (tetratetradec-7-enoyl, n-C14:1) + H2O -> H+ + 1,2-ditetradec-7-enoyl-sn-glycerol 3-phosphate + Phosphatidylglycerol (ditetradec-7-enoyl, n-C14:1)  (periplasm)

57. Phospholipase A2 (phosphatidate, n-C14:1) (periplasm), EC 3.1.1.4
   H2O + 1,2-ditetradec-7-enoyl-sn-glycerol 3-phosphate -> 1-tetradec-7-enoyl-sn-glycerol 3-phosphate + H+ + Tetradecenoate (n-C14:1)  (periplasm)

58. Lysophospholipase L1 (2-acylglycerophosphotidate, n-C14:1) (periplasm), EC 3.1.1.5
   1-tetradec-7-enoyl-sn-glycerol 3-phosphate + H2O -> Glycerol 3-phosphate + H+ + Tetradecenoate (n-C14:1)  (periplasm)

59. Phospholipase A1 (phosphatidylglycerol, n-C14:1) (periplasm)
   H2O + Phosphatidylglycerol (ditetradec-7-enoyl, n-C14:1) -> 2-Acyl-sn-glycero-3-phosphoglycerol (n-C14:1) + H+ + Tetradecenoate (n-C14:1)  (periplasm)

60. Cardiolipin synthase (periplasmic, n-C16:0)
   2 Phosphatidylglycerol (dihexadecanoyl, n-C16:0) <-> Cardiolipin (tetrahexadecanoyl, n-C16:0) + Glycerol  (periplasm)
   Genes: k141_30_54 or k141_62_67

61. Cardiolipin hydrolase (periplasm, n-C16:0)
   Cardiolipin (tetrahexadecanoyl, n-C16:0) + H2O -> H+ + 1,2-dihexadecanoyl-sn-glycerol 3-phosphate + Phosphatidylglycerol (dihexadecanoyl, n-C16:0)  (periplasm)

62. Phosphatidate phosphatase (periplasmic, n-C16:0), EC 3.1.3.4
   H2O + 1,2-dihexadecanoyl-sn-glycerol 3-phosphate -> 1,2-Diacyl-sn-glycerol (dihexadecanoyl, n-C16:0) + Phosphate  (periplasm)

63. Phospholipase A1 (phosphatidylglycerol, n-C16:0) (periplasm)
   H2O + Phosphatidylglycerol (dihexadecanoyl, n-C16:0) -> 2-Acyl-sn-glycero-3-phosphoglycerol (n-C16:0) + H+ + Hexadecanoate (n-C16:0)  (periplasm)

64. Cardiolipin synthase (periplasmic, n-C16:1)
   2 Phosphatidylglycerol (dihexadec-9-enoyl, n-C16:1) <-> Cardiolipin (tetrahexadec-9-enoyl, n-C16:1) + Glycerol  (periplasm)
   Genes: k141_30_54 or k141_62_67

65. Cardiolipin hydrolase (periplasm, n-C16:1)
   Cardiolipin (tetrahexadec-9-enoyl, n-C16:1) + H2O -> H+ + 1,2-dihexadec-9-enoyl-sn-glycerol 3-phosphate + Phosphatidylglycerol (dihexadec-9-enoyl, n-C16:1)  (periplasm)

66. Phospholipase A2 (phosphatidate, n-C16:1) (periplasm)
   H2O + 1,2-dihexadec-9-enoyl-sn-glycerol 3-phosphate -> 1-hexadec-9-enoyl-sn-glycerol 3-phosphate + H+ + Hexadecenoate (n-C16:1)  (periplasm)

67. Lysophospholipase L1 (2-acylglycerophosphotidate, n-C16:1) (periplasm)
   1-hexadec-9-enoyl-sn-glycerol 3-phosphate + H2O -> Glycerol 3-phosphate + H+ + Hexadecenoate (n-C16:1)  (periplasm)

68. Phospholipase A1 (phosphatidylglycerol, n-C16:1) (periplasm)
   H2O + Phosphatidylglycerol (dihexadec-9-enoyl, n-C16:1) -> 2-Acyl-sn-glycero-3-phosphoglycerol (n-C16:1) + H+ + Hexadecenoate (n-C16:1)  (periplasm)

69. Cardiolipin synthase (periplasmic, n-C18:0)
   2 Phosphatidylglycerol (dioctadecanoyl, n-C18:0) <-> Cardiolipin (tetraoctadecanoyl, n-C18:0) + Glycerol  (periplasm)
   Genes: k141_30_54 or k141_62_67

70. Cardiolipin hydrolase (periplasm, n-C18:0)
   Cardiolipin (tetraoctadecanoyl, n-C18:0) + H2O -> H+ + 1,2-dioctadecanoyl-sn-glycerol 3-phosphate + Phosphatidylglycerol (dioctadecanoyl, n-C18:0)  (periplasm)

71. Phosphatidate phosphatase (periplasmic, n-C18:0)
   H2O + 1,2-dioctadecanoyl-sn-glycerol 3-phosphate -> 1,2-Diacyl-sn-glycerol (dioctadecanoyl, n-C18:0) + Phosphate  (periplasm)

72. Phospholipase A1 (phosphatidylglycerol, n-C18:0) (periplasm)
   H2O + Phosphatidylglycerol (dioctadecanoyl, n-C18:0) -> 2-Acyl-sn-glycero-3-phosphoglycerol (n-C18:0) + H+ + Octadecanoate (n-C18:0)  (periplasm)

73. Cardiolipin synthase (periplasmic, n-C18:1)
   2 Phosphatidylglycerol (dioctadec-11-enoyl, n-C18:1) <-> Cardiolipin (tetraoctadec-11-enoyl, n-C18:1) + Glycerol  (periplasm)
   Genes: k141_30_54 or k141_62_67

74. Cardiolipin hydrolase (periplasm, n-C18:1)
   Cardiolipin (tetraoctadec-11-enoyl, n-C18:1) + H2O -> H+ + 1,2-dioctadec-11-enoyl-sn-glycerol 3-phosphate + Phosphatidylglycerol (dioctadec-11-enoyl, n-C18:1)  (periplasm)

75. Phosphatidate phosphatase (periplasmic, n-C18:1)
   H2O + 1,2-dioctadec-11-enoyl-sn-glycerol 3-phosphate -> 1,2-Diacyl-sn-glycerol (dioctadec-11-enoyl, n-C18:1) + Phosphate  (periplasm)

76. Phospholipase A1 (phosphatidylglycerol, n-C18:1) (periplasm)
   H2O + Phosphatidylglycerol (dioctadec-11-enoyl, n-C18:1) -> 2-Acyl-sn-glycero-3-phosphoglycerol (n-C18:1) + H+ + Octadecenoate (n-C18:1)  (periplasm)

77. Phosphatidylglycerol phosphate phosphatase (periplasm, n-C14:0)
   H2O + Phosphatidylglycerophosphate (ditetradecanoyl, n-C14:0) -> Phosphatidylglycerol (ditetradecanoyl, n-C14:0) + Phosphate  (periplasm)

78. Phosphatidylglycerol phosphate phosphatase (periplasm, n-C14:1)
   H2O + Phosphatidylglycerophosphate (ditetradec-7-enoyl, n-C14:1) -> Phosphatidylglycerol (ditetradec-7-enoyl, n-C14:1) + Phosphate  (periplasm)

79. Phosphatidylglycerol phosphate phosphatase (periplasm, n-C16:0), EC 3.1.3.27
   H2O + Phosphatidylglycerophosphate (dihexadecanoyl, n-C16:0) -> Phosphatidylglycerol (dihexadecanoyl, n-C16:0) + Phosphate  (periplasm)

80. Phosphatidylglycerol phosphate phosphatase (periplasm, n-C16:1), EC 3.1.3.27
   H2O + Phosphatidylglycerophosphate (dihexadec-9-enoyl, n-C16:1) -> Phosphatidylglycerol (dihexadec-9-enoyl, n-C16:1) + Phosphate  (periplasm)

81. Phosphatidylglycerol phosphate phosphatase (periplasm, n-C18:0), EC 3.1.3.27
   H2O + Phosphatidylglycerophosphate (dioctadecanoyl, n-C18:0) -> Phosphatidylglycerol (dioctadecanoyl, n-C18:0) + Phosphate  (periplasm)

82. Phosphatidylglycerol phosphate phosphatase (periplasm, n-C18:1), EC 3.1.3.27
   H2O + Phosphatidylglycerophosphate (dioctadec-11-enoyl, n-C18:1) -> Phosphatidylglycerol (dioctadec-11-enoyl, n-C18:1) + Phosphate  (periplasm)

83. Phospholipase A1 (phosphatidylethanolamine, n-C12:0) (periplasm)
   H2O + Phosphatidylethanolamine (didodecanoyl, n-C12:0) -> 2-Acyl-sn-glycero-3-phosphoethanolamine (n-C12:0) + Dodecanoate (n-C12:0) + H+  (periplasm)

84. Phospholipase A1 (phosphatidylethanolamine, n-C14:0) (periplasm)
   H2O + Phosphatidylethanolamine (ditetradecanoyl, n-C14:0) -> 2-Acyl-sn-glycero-3-phosphoethanolamine (n-C14:0) + H+ + Tetradecanoate (n-C14:0)  (periplasm)

85. Phospholipase A1 (phosphatidylethanolamine, n-C14:1) (periplasm)
   H2O + Phosphatidylethanolamine (ditetradec-7-enoyl, n-C14:1) -> 2-Acyl-sn-glycero-3-phosphoethanolamine (n-C14:1) + H+ + Tetradecenoate (n-C14:1)  (periplasm)

86. Phospholipase A1 (phosphatidylethanolamine, n-C16:0) (periplasm), EC 3.1.1.32
   H2O + Phosphatidylethanolamine (dihexadecanoyl, n-C16:0) -> 2-Acyl-sn-glycero-3-phosphoethanolamine (n-C16:0) + H+ + Hexadecanoate (n-C16:0)  (periplasm)

87. Phospholipase A1 (phosphatidylethanolamine, n-C16:1) (periplasm)
   H2O + Phosphatidylethanolamine (dihexadec-9enoyl, n-C16:1) -> 2-Acyl-sn-glycero-3-phosphoethanolamine (n-C16:1) + H+ + Hexadecenoate (n-C16:1)  (periplasm)

88. Phospholipase A1 (phosphatidylethanolamine, n-C18:0) (periplasm), EC 3.1.1.32
   H2O + Phosphatidylethanolamine (dioctadecanoyl, n-C18:0) -> 2-Acyl-sn-glycero-3-phosphoethanolamine (n-C18:0) + H+ + Octadecanoate (n-C18:0)  (periplasm)

89. Phospholipase A1 (phosphatidylethanolamine, n-C18:1) (periplasm)
   H2O + Phosphatidylethanolamine (dioctadec-11-enoyl, n-C18:1) -> 2-Acyl-sn-glycero-3-phosphoethanolamine (n-C18:1) + H+ + Octadecenoate (n-C18:1)  (periplasm)

90. Glycerol-3-phosphate acyltransferase (C12:0), EC 2.3.1.15
   Dodecanoyl-ACP (n-C12:0ACP) + Glycerol 3-phosphate -> 1-dodecanoyl-sn-glycerol 3-phosphate + Acyl carrier protein  (cytosol)
   Genes: k141_22_32 or k141_24_9

91. Glycerol-3-phosphate acyltransferase (C14:1), EC 2.3.1.15
   Glycerol 3-phosphate + Cis-tetradec-7-enoyl-[acyl-carrier protein] (n-C14:1) -> 1-tetradec-7-enoyl-sn-glycerol 3-phosphate + Acyl carrier protein  (cytosol)
   Genes: k141_24_9

92. Glycerol-3-phosphate acyltransferase (C16:1), EC 2.3.1.15
   Glycerol 3-phosphate + Cis-hexadec-9-enoyl-[acyl-carrier protein] (n-C16:1) -> 1-hexadec-9-enoyl-sn-glycerol 3-phosphate + Acyl carrier protein  (cytosol)
   Genes: k141_22_32 or k141_24_9 or k141_45_58

93. Glycerol 3 phosphate dehydrogenase  NAD, EC 1.1.1.8, 1.1.1.94
   Dihydroxyacetone phosphate + H+ + NADH <-> Glycerol 3-phosphate + NAD+  (cytosol)
   Genes: k141_2_187

94. Glycerol 3 phosphate dehydrogenase  menaquinone 7
   Glycerol 3-phosphate + Menaquinone 7 -> Dihydroxyacetone phosphate + Menaquinol 7  (cytosol)
   Genes: k141_75_10

Genes: k141_35_33, k141_64_32, k141_22_32, k141_24_9, k141_74_98, k141_45_58, k141_30_54, k141_62_67, k141_45_43, k141_75_79, k141_2_187, k141_75_10